Transport Inner Membrane in an organism or community that the file does not name
Subsystem of 166 (SBRG/bigg_models), a genome-scale metabolic model of an organism or community that the file does not name. It holds 9 reactions and 6 genes.

1. Tartrate facilitated transport periplasm (TARTRtpp)
   L-tartrate [periplasm] <-> L-tartrate [cytosol]

2. Aminoimidazole riboside facilitated transport periplasm (AIRStpp)
   Aminoimidazole-riboside [periplasm] <-> Aminoimidazole-riboside [cytosol]

3. L cystine uptake via ABC system periplasm (CYSIabcpp), EC 3.6.3.21
   H2O [cytosol] + L-Cystine [periplasm] + ATP [cytosol] -> H+ [cytosol] + ADP [cytosol] + Phosphate [cytosol] + L-Cystine [cytosol]

4. Salmochelin S4 transport via ABC system periplasm (SALCHS4abcpp)
   Salmochelin-S4 [cytosol] + H2O [cytosol] + ATP [cytosol] -> H+ [cytosol] + Phosphate [cytosol] + Salmochelin-S4 [periplasm] + ADP [cytosol]
   Genes: UM146_12300

5. Oxaloacetate transport via proton symport 2 H  periplasm (OAAt2_2pp)
   Oxaloacetate [periplasm] + 2 H+ [periplasm] -> 2 H+ [cytosol] + Oxaloacetate [cytosol]
   Genes: UM146_17795

6. Enterochelin transport2 via ABC system periplasm (FEENTER2tpp)
   Enterochelin [cytosol] + H2O [cytosol] + ATP [cytosol] -> H+ [cytosol] + ADP [cytosol] + Enterochelin [periplasm] + Phosphate [cytosol]
   Genes: UM146_12300

7. 4 hydroxyphenylacetate transport in via proton symport periplasm (4HOXPACt2pp)
   4-Hydroxyphenylacetate [periplasm] + H+ [periplasm] -> H+ [cytosol] + 4-Hydroxyphenylacetate [cytosol]
   Genes: UM146_05570

8. Cellobiose transport via PEPPyr  periplasm (CLBptspp)
   Phosphoenolpyruvate [cytosol] + Cellobiose [periplasm] -> Cellobiose 6 phosphate [cytosol] + Pyruvate [cytosol]
   Genes: UM146_09345 and UM146_09340 and UM146_09335

9. Salicin transport via PEPPyr  periplasm (SALCptspp)
   Salicin [periplasm] + Phosphoenolpyruvate [cytosol] -> Pyruvate [cytosol] + Salicin 6 phosphate [cytosol]
   Genes: UM146_09345 and UM146_09340 and UM146_09335

Genes: UM146_12300, UM146_17795, UM146_05570, UM146_09345, UM146_09340, UM146_09335